output_orthofinder_from_ec042 (PaulineGHG/aucomana): UDP-N-acetyl-D-glucosamine biosynthesis II
Organism: an organism or community that the file does not name
4 reactions and 4 genes.

1. Glucokinase
   D-glucopyranose + ATP -> D-glucopyranose 6-phosphate + ADP + H+  (cytosol)
   Genes: UTI89_C2720

2. glucose-6-phosphate isomerase
   D-glucopyranose 6-phosphate <-> β-D-fructofuranose 6-phosphate  (cytosol)
   Genes: UTI89_C4593

3. glucosamine--fructose-6-phosphate aminotransferase
   β-D-fructofuranose 6-phosphate + L-glutamine <-> D-glucosamine 6-phosphate + L-glutamate  (cytosol)
   Genes: UTI89_C4281

4. bifunctional protein GlmU [includes: UDP-N-acetylglucosamine pyrophosphorylase; glucosamine-1-phosphate N-acetyltransferase]
   UTP + H+ + N-acetyl-α-D-glucosamine 1-phosphate -> UDP-N-acetyl-α-D-glucosamine + diphosphate  (cytosol)
   Genes: UTI89_C4282